# Metabolic pathways - Croceicoccus marinus (part 2 of 8)
KEGG pathway cman01100
Organism: Croceicoccus marinus (Prokaryotes > Bacteria > Alphaproteobacteria > Croceicoccus)
Derived from the reference map by orthology, which does not show that the pathway is active here.

[Glycolysis (Embden-Meyerhof pathway), glucose => pyruvate (module M00001, complete in this genome)]
Step 6: D-Glyceraldehyde 3-phosphate <=> 3-Phospho-D-glyceroyl phosphate. D-Glyceraldehyde 3-phosphate + Orthophosphate + NAD+ <=> 3-Phospho-D-glyceroyl phosphate + NADH + H+ (R01061, EC 1.2.1.12, 1.2.1.59). Catalysed by glyceraldehyde 3-phosphate dehydrogenase (phosphorylating): A9D14_05115; glyceraldehyde-3-phosphate dehydrogenase (NAD(P)+) (phosphorylating): A9D14_19235. Alternatively: D-Glyceraldehyde 3-phosphate + Orthophosphate + NADP+ <=> 3-Phospho-D-glyceroyl phosphate + NADPH + H+ (R01063, EC 1.2.1.59). Catalysed by glyceraldehyde-3-phosphate dehydrogenase (NAD(P)+) (phosphorylating): A9D14_19235.
Step 7: 3-Phospho-D-glyceroyl phosphate <=> 3-Phospho-D-glycerate. ATP + 3-Phospho-D-glycerate <=> ADP + 3-Phospho-D-glyceroyl phosphate (R01512, EC 2.7.2.3). Catalysed by phosphoglycerate kinase: A9D14_05125, A9D14_19165.
Step 8: 3-Phospho-D-glycerate <=> 2-Phospho-D-glycerate. 2-Phospho-D-glycerate <=> 3-Phospho-D-glycerate (R01518, EC 5.4.2.11). Catalysed by 2,3-bisphosphoglycerate-dependent phosphoglycerate mutase: gpmA (A9D14_13970).
Step 9: 2-Phospho-D-glycerate <=> Phosphoenolpyruvate. 2-Phospho-D-glycerate <=> Phosphoenolpyruvate + H2O (R00658, EC 4.2.1.11). Catalysed by enolase 1/2/3: A9D14_06235, A9D14_19255.
Step 10: Phosphoenolpyruvate <=> Pyruvate. ATP + Pyruvate <=> ADP + Phosphoenolpyruvate (R00200, EC 2.7.1.40). Catalysed by pyruvate kinase: A9D14_00165.

[Histidine biosynthesis, PRPP => histidine (module M00026, complete in this genome)]
Step 1: 5-Phospho-alpha-D-ribose 1-diphosphate <=> 1-(5-Phospho-D-ribosyl)-ATP. 1-(5-Phospho-D-ribosyl)-ATP + Diphosphate <=> ATP + 5-Phospho-alpha-D-ribose 1-diphosphate (R01071, EC 2.4.2.17). Catalysed by ATP phosphoribosyltransferase: A9D14_01725; ATP phosphoribosyltransferase regulatory subunit: A9D14_07375.
Step 2: 1-(5-Phospho-D-ribosyl)-ATP <=> Phosphoribosyl-AMP. 1-(5-Phospho-D-ribosyl)-ATP + H2O <=> Phosphoribosyl-AMP + Diphosphate (R04035, EC 3.6.1.31). Catalysed by phosphoribosyl-ATP pyrophosphohydrolase: A9D14_09200.
Step 3: Phosphoribosyl-AMP <=> 5-(5-Phospho-D-ribosylaminoformimino)-1-(5-phosphoribosyl)-imidazole-4-carboxamide. Phosphoribosyl-AMP + H2O <=> 5-(5-Phospho-D-ribosylaminoformimino)-1-(5-phosphoribosyl)-imidazole-4-carboxamide (R04037, EC 3.5.4.19). Catalysed by phosphoribosyl-AMP cyclohydrolase: A9D14_06425.
Step 4: 5-(5-Phospho-D-ribosylaminoformimino)-1-(5-phosphoribosyl)-imidazole-4-carboxamide <=> N-(5'-Phospho-D-1'-ribulosylformimino)-5-amino-1-(5''-phospho-D-ribosyl)-4-imidazolecarboxamide (R04640, EC 5.3.1.16). Catalysed by phosphoribosylformimino-5-aminoimidazole carboxamide ribotide isomerase: A9D14_09215.
Step 5: N-(5'-Phospho-D-1'-ribulosylformimino)-5-amino-1-(5''-phospho-D-ribosyl)-4-imidazolecarboxamide <=> D-erythro-1-(Imidazol-4-yl)glycerol 3-phosphate. N-(5'-Phospho-D-1'-ribulosylformimino)-5-amino-1-(5''-phospho-D-ribosyl)-4-imidazolecarboxamide + L-Glutamine <=> D-erythro-1-(Imidazol-4-yl)glycerol 3-phosphate + 1-(5'-Phosphoribosyl)-5-amino-4-imidazolecarboxamide + L-Glutamate (R04558, EC 4.3.2.10). Catalysed by imidazole glycerol-phosphate synthase subunit HisF: A9D14_09210; imidazole glycerol-phosphate synthase subunit HisH: A9D14_09220.
Step 6: D-erythro-1-(Imidazol-4-yl)glycerol 3-phosphate <=> 3-(Imidazol-4-yl)-2-oxopropyl phosphate. D-erythro-1-(Imidazol-4-yl)glycerol 3-phosphate <=> 3-(Imidazol-4-yl)-2-oxopropyl phosphate + H2O (R03457, EC 4.2.1.19). Catalysed by imidazoleglycerol-phosphate dehydratase: A9D14_09230.
Step 7: 3-(Imidazol-4-yl)-2-oxopropyl phosphate <=> L-Histidinol phosphate. L-Histidinol phosphate + 2-Oxoglutarate <=> 3-(Imidazol-4-yl)-2-oxopropyl phosphate + L-Glutamate (R03243, EC 2.6.1.9). Catalysed by histidinol-phosphate aminotransferase: A9D14_02025, A9D14_11205.
Step 8: L-Histidinol phosphate <=> L-Histidinol. L-Histidinol phosphate + H2O <=> L-Histidinol + Orthophosphate (R03013, EC 3.1.3.15). Catalysed by histidinol-phosphatase: A9D14_00350.
Step 9: L-Histidinol <=> L-Histidinal. L-Histidinol + NAD+ <=> L-Histidinal + NADH + H+ (R03012, EC 1.1.1.23). Catalysed by histidinol dehydrogenase: A9D14_01720.
Step 10: L-Histidinal <=> L-Histidine. L-Histidinal + H2O + NAD+ <=> L-Histidine + NADH + H+ (R01163, EC 1.1.1.23). Catalysed by histidinol dehydrogenase: A9D14_01720.

[Lysine biosynthesis, succinyl-DAP pathway, aspartate => lysine (module M00016, complete in this genome)]
Step 1: L-Aspartate <=> 4-Phospho-L-aspartate. ATP + L-Aspartate <=> ADP + 4-Phospho-L-aspartate (R00480, EC 2.7.2.4). Catalysed by aspartate kinase: A9D14_00025.
Step 2: 4-Phospho-L-aspartate <=> L-Aspartate 4-semialdehyde. L-Aspartate 4-semialdehyde + Orthophosphate + NADP+ <=> 4-Phospho-L-aspartate + NADPH + H+ (R02291, EC 1.2.1.11). Catalysed by aspartate-semialdehyde dehydrogenase: A9D14_10255.
Step 3: L-Aspartate 4-semialdehyde <=> (2S,4S)-4-Hydroxy-2,3,4,5-tetrahydrodipicolinate. L-Aspartate 4-semialdehyde + Pyruvate <=> (2S,4S)-4-Hydroxy-2,3,4,5-tetrahydrodipicolinate + H2O (R10147, EC 4.3.3.7). Catalysed by 4-hydroxy-tetrahydrodipicolinate synthase: A9D14_04970.
Step 4: (2S,4S)-4-Hydroxy-2,3,4,5-tetrahydrodipicolinate <=> 2,3,4,5-Tetrahydrodipicolinate. 2,3,4,5-Tetrahydrodipicolinate + NAD+ + H2O <=> (2S,4S)-4-Hydroxy-2,3,4,5-tetrahydrodipicolinate + NADH + H+ (R04198, EC 1.17.1.8). Catalysed by 4-hydroxy-tetrahydrodipicolinate reductase: A9D14_12400. Alternatively: 2,3,4,5-Tetrahydrodipicolinate + NADP+ + H2O <=> (2S,4S)-4-Hydroxy-2,3,4,5-tetrahydrodipicolinate + NADPH + H+ (R04199, EC 1.17.1.8). Catalysed by 4-hydroxy-tetrahydrodipicolinate reductase: A9D14_12400.
Step 5: 2,3,4,5-Tetrahydrodipicolinate <=> N-Succinyl-2-L-amino-6-oxoheptanedioate. Succinyl-CoA + 2,3,4,5-Tetrahydrodipicolinate + H2O <=> CoA + N-Succinyl-2-L-amino-6-oxoheptanedioate (R04365, EC 2.3.1.117). Catalysed by 2,3,4,5-tetrahydropyridine-2,6-dicarboxylate N-succinyltransferase: A9D14_09255.
Step 6: N-Succinyl-2-L-amino-6-oxoheptanedioate <=> N-Succinyl-LL-2,6-diaminoheptanedioate. N-Succinyl-LL-2,6-diaminoheptanedioate + 2-Oxoglutarate <=> N-Succinyl-2-L-amino-6-oxoheptanedioate + L-Glutamate (R04475, EC 2.6.1.17). Catalysed by acetylornithine/N-succinyldiaminopimelate aminotransferase: A9D14_00440.
Step 7: N-Succinyl-LL-2,6-diaminoheptanedioate <=> LL-2,6-Diaminoheptanedioate. N-Succinyl-LL-2,6-diaminoheptanedioate + H2O <=> Succinate + LL-2,6-Diaminoheptanedioate (R02734, EC 3.5.1.18). Catalysed by succinyl-diaminopimelate desuccinylase: A9D14_11710.
Step 8: LL-2,6-Diaminoheptanedioate <=> meso-2,6-Diaminoheptanedioate (R02735, EC 5.1.1.7). Catalysed by diaminopimelate epimerase: A9D14_08025.
Step 9: meso-2,6-Diaminoheptanedioate <=> L-Lysine. meso-2,6-Diaminoheptanedioate <=> L-Lysine + CO2 (R00451, EC 4.1.1.20). Catalysed by diaminopimelate decarboxylase: A9D14_09100.

[Cobalamin biosynthesis, cobyrinate a,c-diamide => cobalamin (module M00122, complete in this genome)]
Step 1: Cob(II)yrinate a,c diamide <=> Adenosyl cobyrinate a,c diamide. 2 ATP + 2 Cob(II)yrinate a,c diamide + [Reduced NADPH---hemoprotein reductase] <=> 2 Triphosphate + 2 Adenosyl cobyrinate a,c diamide + [Oxidized NADPH---hemoprotein reductase] (R12184, EC 2.5.1.17). Catalysed by cob(I)alamin adenosyltransferase: A9D14_12580; cob(I)alamin adenosyltransferase: A9D14_15305.
Step 2: Adenosyl cobyrinate a,c diamide <=> Adenosyl cobyrinate hexaamide. Adenosyl cobyrinate a,c diamide + 4 L-Glutamine + 4 ATP + 4 H2O <=> Adenosyl cobyrinate hexaamide + 4 L-Glutamate + 4 Orthophosphate + 4 ADP (R05225, EC 6.3.5.10). Catalysed by adenosylcobyric acid synthase: A9D14_15260.
Step 3: Adenosyl cobyrinate hexaamide <=> Adenosyl cobinamide. ATP + Adenosyl cobyrinate hexaamide + (R)-1-Aminopropan-2-ol <=> ADP + Orthophosphate + Adenosyl cobinamide (R07302, EC 6.3.1.10). Catalysed by cobalamin biosynthesis protein CobC: A9D14_15270; adenosylcobinamide-phosphate synthase: A9D14_15265.
Step 4: Adenosyl cobinamide <=> Adenosyl cobinamide phosphate. Adenosyl cobinamide + ATP <=> Adenosyl cobinamide phosphate + ADP (R05221, EC 2.7.1.156). Catalysed by adenosylcobinamide kinase / adenosylcobinamide-phosphate guanylyltransferase: A9D14_15255. Alternatively: Adenosyl cobinamide + GTP <=> Adenosyl cobinamide phosphate + GDP (R06558, EC 2.7.1.156). Catalysed by adenosylcobinamide kinase / adenosylcobinamide-phosphate guanylyltransferase: A9D14_15255.
Alternative to steps 3-4: Adenosyl cobyrinate hexaamide <=> Adenosyl cobinamide phosphate. Adenosyl cobyrinate hexaamide + D-1-Aminopropan-2-ol O-phosphate + ATP <=> Adenosyl cobinamide phosphate + ADP + Orthophosphate (R06529, EC 6.3.1.10). Catalysed by cobalamin biosynthesis protein CobC: A9D14_15270; adenosylcobinamide-phosphate synthase: A9D14_15265.
Step 5: Adenosyl cobinamide phosphate <=> Adenosine-GDP-cobinamide. Adenosyl cobinamide phosphate + GTP <=> Adenosine-GDP-cobinamide + Diphosphate (R05222, EC 2.7.7.62). Catalysed by adenosylcobinamide kinase / adenosylcobinamide-phosphate guanylyltransferase: A9D14_15255.
Step 6: New starting compound: Dimethylbenzimidazole <=> N1-(5-Phospho-alpha-D-ribosyl)-5,6-dimethylbenzimidazole. Nicotinate D-ribonucleotide + Dimethylbenzimidazole <=> Nicotinate + N1-(5-Phospho-alpha-D-ribosyl)-5,6-dimethylbenzimidazole + H+ (R04148, EC 2.4.2.21). Catalysed by nicotinate-nucleotide--dimethylbenzimidazole phosphoribosyltransferase: A9D14_15285.
Step 7: N1-(5-Phospho-alpha-D-ribosyl)-5,6-dimethylbenzimidazole <=> alpha-Ribazole. N1-(5-Phospho-alpha-D-ribosyl)-5,6-dimethylbenzimidazole + H2O <=> alpha-Ribazole + Orthophosphate (R04594, EC 3.1.3.73). Catalysed by alpha-ribazole phosphatase: A9D14_15280.
Step 8: Adenosine-GDP-cobinamide + alpha-Ribazole <=> Cobamide coenzyme. Cobamide coenzyme + GMP <=> Adenosine-GDP-cobinamide + alpha-Ribazole (R05223, EC 2.7.8.26). Catalysed by adenosylcobinamide-GDP ribazoletransferase: A9D14_15275.

[Pimeloyl-ACP biosynthesis, BioC-BioH pathway, malonyl-ACP => pimeloyl-ACP (module M00572, complete in this genome)]
Step 1: Malonyl-[acyl-carrier protein] <=> Malonyl-[acp] methyl ester. S-Adenosyl-L-methionine + Malonyl-[acyl-carrier protein] <=> S-Adenosyl-L-homocysteine + Malonyl-[acp] methyl ester (R09543, EC 2.1.1.197). Catalysed by malonyl-CoA O-methyltransferase: A9D14_14050.
Step 2: Malonyl-[acp] methyl ester <=> 3-Ketoglutaryl-[acp] methyl ester. Malonyl-[acp] methyl ester + Malonyl-[acyl-carrier protein] <=> 3-Ketoglutaryl-[acp] methyl ester + CO2 + Acyl-carrier protein (R10115, EC 2.3.1.179). Catalysed by 3-oxoacyl-[acyl-carrier-protein] synthase II: A9D14_07970.
Step 3: 3-Ketoglutaryl-[acp] methyl ester <=> 3-Hydroxyglutaryl-[acp] methyl ester. 3-Ketoglutaryl-[acp] methyl ester + NADPH + H+ <=> 3-Hydroxyglutaryl-[acp] methyl ester + NADP+ (R10116, EC 1.1.1.100). Catalysed by 3-oxoacyl-[acyl-carrier protein] reductase: A9D14_10195, A9D14_12735, A9D14_14460, A9D14_14620, A9D14_14715.
Step 4: 3-Hydroxyglutaryl-[acp] methyl ester <=> Enoylglutaryl-[acp] methyl ester. 3-Hydroxyglutaryl-[acp] methyl ester <=> Enoylglutaryl-[acp] methyl ester + H2O (R10117, EC 4.2.1.59). Catalysed by 3-hydroxyacyl-[acyl-carrier-protein] dehydratase: A9D14_08125.
Step 5: Enoylglutaryl-[acp] methyl ester <=> Glutaryl-[acp] methyl ester. Enoylglutaryl-[acp] methyl ester + NADPH + H+ <=> Glutaryl-[acp] methyl ester + NADP+ (R10118, EC 1.3.1.10). Catalysed by enoyl-[acyl-carrier protein] reductase I: A9D14_13825.
Step 6: Glutaryl-[acp] methyl ester <=> 3-Ketopimeloyl-[acp] methyl ester. Glutaryl-[acp] methyl ester + Malonyl-[acyl-carrier protein] <=> 3-Ketopimeloyl-[acp] methyl ester + CO2 + Acyl-carrier protein (R10119, EC 2.3.1.179). Catalysed by 3-oxoacyl-[acyl-carrier-protein] synthase II: A9D14_07970.
Step 7: 3-Ketopimeloyl-[acp] methyl ester <=> 3-Hydroxypimeloyl-[acp] methyl ester. 3-Ketopimeloyl-[acp] methyl ester + NADPH + H+ <=> 3-Hydroxypimeloyl-[acp] methyl ester + NADP+ (R10120, EC 1.1.1.100). Catalysed by 3-oxoacyl-[acyl-carrier protein] reductase: A9D14_10195, A9D14_12735, A9D14_14460, A9D14_14620, A9D14_14715.
Step 8: 3-Hydroxypimeloyl-[acp] methyl ester <=> Enoylpimeloyl-[acp] methyl ester. 3-Hydroxypimeloyl-[acp] methyl ester <=> Enoylpimeloyl-[acp] methyl ester + H2O (R10121, EC 4.2.1.59). Catalysed by 3-hydroxyacyl-[acyl-carrier-protein] dehydratase: A9D14_08125.
Step 9: Enoylpimeloyl-[acp] methyl ester <=> Pimeloyl-[acyl-carrier protein] methyl ester. Enoylpimeloyl-[acp] methyl ester + NADPH + H+ <=> Pimeloyl-[acyl-carrier protein] methyl ester + NADP+ (R10122, EC 1.3.1.10). Catalysed by enoyl-[acyl-carrier protein] reductase I: A9D14_13825.
Step 10: Pimeloyl-[acyl-carrier protein] methyl ester <=> Pimeloyl-[acyl-carrier protein]. Pimeloyl-[acyl-carrier protein] methyl ester + H2O <=> Pimeloyl-[acyl-carrier protein] + Methanol (R09725, EC 3.1.1.85). Catalysed by pimeloyl-[acyl-carrier protein] methyl ester esterase: A9D14_14045.

[Gluconeogenesis, oxaloacetate => fructose-6P (module M00003, complete in this genome)]
Step 1: Oxaloacetate <=> Phosphoenolpyruvate. ATP + Oxaloacetate <=> ADP + Phosphoenolpyruvate + CO2 (R00341, EC 4.1.1.49). Catalysed by phosphoenolpyruvate carboxykinase (ATP): A9D14_01860.
Step 2: Phosphoenolpyruvate <=> 2-Phospho-D-glycerate. Reaction R00658 (A9D14_06235, A9D14_19255), as in step 9 of module M00001.
Step 3: 2-Phospho-D-glycerate <=> 3-Phospho-D-glycerate. Reaction R01518 (gpmA), as in step 8 of module M00001.
Step 4: 3-Phospho-D-glycerate <=> 3-Phospho-D-glyceroyl phosphate. Reaction R01512 (A9D14_05125, A9D14_19165), as in step 7 of module M00001.
Step 5: 3-Phospho-D-glyceroyl phosphate <=> D-Glyceraldehyde 3-phosphate. Reaction R01061 (A9D14_05115, A9D14_19235), as in step 6 of module M00001. Alternatively: Reaction R01063 (A9D14_19235), as in step 6 of module M00001.
Step 6: D-Glyceraldehyde 3-phosphate <=> Glycerone phosphate. Reaction R01015 (A9D14_05455), as in step 5 of module M00001.
Step 7: Glycerone phosphate + D-Glyceraldehyde 3-phosphate <=> D-Fructose 1,6-bisphosphate. Reaction R01068 (A9D14_05130, A9D14_17760), as in step 4 of module M00001.
Step 8: D-Fructose 1,6-bisphosphate <=> D-Fructose 6-phosphate. D-Fructose 1,6-bisphosphate + H2O <=> D-Fructose 6-phosphate + Orthophosphate (R00762, EC 3.1.3.11). Catalysed by fructose-1,6-bisphosphatase II / sedoheptulose-1,7-bisphosphatase: A9D14_00340.

[Deoxyribonucleotide biosynthesis, ADP/GDP/CDP/UDP => dATP/dGTP/dCTP/dUTP (module M00053, complete in this genome)]
Step 1: ADP <=> dADP. dADP + Thioredoxin disulfide + H2O <=> Thioredoxin + ADP (R02017, EC 1.17.4.1). Catalysed by ribonucleoside-diphosphate reductase alpha chain: A9D14_10075; ribonucleoside-diphosphate reductase beta chain: A9D14_09910.
Step 2: dADP <=> dATP. ATP + dADP <=> ADP + dATP (R01137, EC 2.7.4.6). Catalysed by nucleoside-diphosphate kinase: A9D14_11125.
Step 3: New starting compound: GDP <=> dGDP. dGDP + Thioredoxin disulfide + H2O <=> GDP + Thioredoxin (R02019, EC 1.17.4.1). Catalysed by ribonucleoside-diphosphate reductase alpha chain: A9D14_10075; ribonucleoside-diphosphate reductase beta chain: A9D14_09910.
Step 4: dGDP <=> dGTP. ATP + dGDP <=> ADP + dGTP (R01857, EC 2.7.4.6). Catalysed by nucleoside-diphosphate kinase: A9D14_11125.
Step 5: New starting compound: CDP <=> dCDP. dCDP + Thioredoxin disulfide + H2O <=> Thioredoxin + CDP (R02024, EC 1.17.4.1). Catalysed by ribonucleoside-diphosphate reductase alpha chain: A9D14_10075; ribonucleoside-diphosphate reductase beta chain: A9D14_09910.
Step 6: dCDP <=> dCTP. ATP + dCDP <=> ADP + dCTP (R02326, EC 2.7.4.6). Catalysed by nucleoside-diphosphate kinase: A9D14_11125.
Step 7: New starting compound: UDP <=> dUDP. dUDP + Thioredoxin disulfide + H2O <=> Thioredoxin + UDP (R02018, EC 1.17.4.1). Catalysed by ribonucleoside-diphosphate reductase alpha chain: A9D14_10075; ribonucleoside-diphosphate reductase beta chain: A9D14_09910.
Step 8: dUDP <=> dUTP. ATP + dUDP <=> ADP + dUTP (R02331, EC 2.7.4.6). Catalysed by nucleoside-diphosphate kinase: A9D14_11125.

[UDP-MurNAc biosynthesis, Fru-6P => UDP-MurNAc (module M00995, complete in this genome)]
Step 1: D-Fructose 6-phosphate <=> D-Glucosamine 6-phosphate. L-Glutamine + D-Fructose 6-phosphate <=> L-Glutamate + D-Glucosamine 6-phosphate (R00768, EC 2.6.1.16). Catalysed by glutamine---fructose-6-phosphate transaminase (isomerizing): A9D14_11050.
Step 2: D-Glucosamine 6-phosphate <=> alpha-D-Glucosamine 1-phosphate. alpha-D-Glucosamine 1-phosphate <=> D-Glucosamine 6-phosphate (R02060, EC 5.4.2.10). Catalysed by phosphoglucosamine mutase: A9D14_10880.
Step 3: alpha-D-Glucosamine 1-phosphate <=> N-Acetyl-alpha-D-glucosamine 1-phosphate. Acetyl-CoA + alpha-D-Glucosamine 1-phosphate <=> CoA + N-Acetyl-alpha-D-glucosamine 1-phosphate (R05332, EC 2.3.1.157). Catalysed by bifunctional UDP-N-acetylglucosamine pyrophosphorylase / glucosamine-1-phosphate N-acetyltransferase: A9D14_11060.
Step 4: N-Acetyl-alpha-D-glucosamine 1-phosphate <=> UDP-N-acetyl-alpha-D-glucosamine. UTP + N-Acetyl-alpha-D-glucosamine 1-phosphate <=> Diphosphate + UDP-N-acetyl-alpha-D-glucosamine (R00416, EC 2.7.7.23). Catalysed by bifunctional UDP-N-acetylglucosamine pyrophosphorylase / glucosamine-1-phosphate N-acetyltransferase: A9D14_11060.
Step 5: UDP-N-acetyl-alpha-D-glucosamine <=> UDP-N-acetyl-3-(1-carboxyvinyl)-D-glucosamine. Phosphoenolpyruvate + UDP-N-acetyl-alpha-D-glucosamine <=> UDP-N-acetyl-3-(1-carboxyvinyl)-D-glucosamine + Orthophosphate (R00660, EC 2.5.1.7). Catalysed by UDP-N-acetylglucosamine 1-carboxyvinyltransferase: A9D14_12025.
Step 6: UDP-N-acetyl-3-(1-carboxyvinyl)-D-glucosamine <=> UDP-N-acetylmuramate. UDP-N-acetylmuramate + NAD+ <=> UDP-N-acetyl-3-(1-carboxyvinyl)-D-glucosamine + NADH + H+ (R03191, EC 1.3.1.98). Catalysed by UDP-N-acetylmuramate dehydrogenase: A9D14_10405. Alternatively: UDP-N-acetylmuramate + NADP+ <=> UDP-N-acetyl-3-(1-carboxyvinyl)-D-glucosamine + NADPH + H+ (R03192, EC 1.3.1.98). Catalysed by UDP-N-acetylmuramate dehydrogenase: A9D14_10405.

[Tryptophan biosynthesis, chorismate => tryptophan (module M00023, complete in this genome)]
Step 1: Chorismate <=> Anthranilate. Chorismate + Ammonia <=> Anthranilate + Pyruvate + H2O (R00985, EC 4.1.3.27). Catalysed by anthranilate synthase component I: A9D14_05445; anthranilate synthase component II: A9D14_05440. Alternatively: Chorismate + L-Glutamine <=> Anthranilate + Pyruvate + L-Glutamate (R00986, EC 4.1.3.27). Catalysed by anthranilate synthase component I: A9D14_05445; anthranilate synthase component II: A9D14_05440.
Step 2: Anthranilate <=> N-(5-Phospho-D-ribosyl)anthranilate. N-(5-Phospho-D-ribosyl)anthranilate + Diphosphate <=> Anthranilate + 5-Phospho-alpha-D-ribose 1-diphosphate (R01073, EC 2.4.2.18). Catalysed by anthranilate phosphoribosyltransferase: A9D14_05435.
Step 3: N-(5-Phospho-D-ribosyl)anthranilate <=> 1-(2-Carboxyphenylamino)-1-deoxy-D-ribulose 5-phosphate (R03509, EC 5.3.1.24). Catalysed by phosphoribosylanthranilate isomerase: A9D14_04495.
Step 4: 1-(2-Carboxyphenylamino)-1-deoxy-D-ribulose 5-phosphate <=> Indoleglycerol phosphate. 1-(2-Carboxyphenylamino)-1-deoxy-D-ribulose 5-phosphate <=> Indoleglycerol phosphate + CO2 + H2O (R03508, EC 4.1.1.48). Catalysed by indole-3-glycerol phosphate synthase: A9D14_05430.
Step 5: Indoleglycerol phosphate <=> L-Tryptophan. L-Serine + Indoleglycerol phosphate <=> L-Tryptophan + D-Glyceraldehyde 3-phosphate + H2O (R02722, EC 4.2.1.20). Catalysed by tryptophan synthase alpha chain: A9D14_04480; tryptophan synthase beta chain: A9D14_04490.

[Glyoxylate cycle (module M00012, complete in this genome)]
Step 1: Acetyl-CoA + Oxaloacetate <=> Citrate. Reaction R00351 (A9D14_05400), as in step 1 of module M00009.
Step 2: Citrate <=> cis-Aconitate. Reaction R01325 (A9D14_00070), as in step 2 of module M00009.
Step 3: cis-Aconitate <=> Isocitrate. Reaction R01900 (A9D14_00070), as in step 2 of module M00009.
Step 4: Isocitrate <=> Glyoxylate. Isocitrate <=> Succinate + Glyoxylate (R00479, EC 4.1.3.1). Catalysed by isocitrate/methylisocitrate lyase: A9D14_03170.
Step 5: Acetyl-CoA + Glyoxylate <=> (S)-Malate. (S)-Malate + CoA <=> Acetyl-CoA + H2O + Glyoxylate (R00472, EC 2.3.3.9). Catalysed by malate synthase: A9D14_03165.
Step 6: (S)-Malate <=> Oxaloacetate. Reaction R00342 (A9D14_04230), as in step 10 of module M00009.

[NAD biosynthesis, aspartate => quinolinate => NAD (module M00115, complete in this genome)]
Step 1: L-Aspartate <=> Iminoaspartate. L-Aspartate + Oxygen <=> Iminoaspartate + Hydrogen peroxide (R00481, EC 1.4.3.16). Catalysed by L-aspartate oxidase: A9D14_10095.
Step 2: Iminoaspartate <=> Quinolinate. Quinolinate + 2 H2O + Orthophosphate <=> Iminoaspartate + Glycerone phosphate (R04292, EC 2.5.1.72). Catalysed by quinolinate synthase: A9D14_14210.
Step 3: Quinolinate <=> Nicotinate D-ribonucleotide. Nicotinate D-ribonucleotide + Diphosphate + CO2 <=> Quinolinate + 5-Phospho-alpha-D-ribose 1-diphosphate (R03348, EC 2.4.2.19). Catalysed by nicotinate-nucleotide pyrophosphorylase (carboxylating): A9D14_13215.
Step 4: Nicotinate D-ribonucleotide <=> Deamino-NAD+. ATP + Nicotinate D-ribonucleotide <=> Diphosphate + Deamino-NAD+ (R03005, EC 2.7.7.18). Catalysed by nicotinate-nucleotide adenylyltransferase: A9D14_13700.
Step 5: Deamino-NAD+ <=> NAD+. ATP + Deamino-NAD+ + Ammonia <=> AMP + Diphosphate + NAD+ (R00189, EC 6.3.1.5). Catalysed by NAD+ synthase: A9D14_11785. Alternatively: ATP + Deamino-NAD+ + L-Glutamine + H2O <=> AMP + Diphosphate + NAD+ + L-Glutamate (R00257, EC 6.3.5.1). Catalysed by NAD+ synthase (glutamine-hydrolysing): A9D14_07130.

[Threonine biosynthesis, aspartate => homoserine => threonine (module M00018, complete in this genome)]
Step 1: L-Aspartate <=> 4-Phospho-L-aspartate. Reaction R00480 (A9D14_00025), as in step 1 of module M00016.
Step 2: 4-Phospho-L-aspartate <=> L-Aspartate 4-semialdehyde. Reaction R02291 (A9D14_10255), as in step 2 of module M00016.
Step 3: L-Aspartate 4-semialdehyde <=> L-Homoserine. L-Homoserine + NAD+ <=> L-Aspartate 4-semialdehyde + NADH + H+ (R01773, EC 1.1.1.3). Catalysed by homoserine dehydrogenase: A9D14_00335. Alternatively: L-Homoserine + NADP+ <=> L-Aspartate 4-semialdehyde + NADPH + H+ (R01775, EC 1.1.1.3). Catalysed by homoserine dehydrogenase: A9D14_00335.
Step 4: L-Homoserine <=> O-Phospho-L-homoserine. ATP + L-Homoserine <=> ADP + O-Phospho-L-homoserine (R01771, EC 2.7.1.39). Catalysed by homoserine kinase type II: A9D14_10630.
Step 5: O-Phospho-L-homoserine <=> L-Threonine. O-Phospho-L-homoserine + H2O <=> L-Threonine + Orthophosphate (R01466, EC 4.2.3.1). Catalysed by threonine synthase: A9D14_09015.

[Lycopene biosynthesis, geranylgeranyl-PP => lycopene (module M00097, complete in this genome)]
Step 1: Geranylgeranyl diphosphate <=> Prephytoene diphosphate. 2 Geranylgeranyl diphosphate <=> Diphosphate + Prephytoene diphosphate (R02065, EC 2.5.1.32). Catalysed by 15-cis-phytoene synthase: A9D14_07885, A9D14_09345.
Step 2: Prephytoene diphosphate <=> 15-cis-Phytoene. Prephytoene diphosphate <=> Diphosphate + 15-cis-Phytoene (R04218, EC 2.5.1.32). Catalysed by 15-cis-phytoene synthase: A9D14_07885, A9D14_09345.
Step 3: 15-cis-Phytoene <=> 15,9'-dicis-Phytofluene. Reaction R09653. No gene is listed for this step.
Step 4: 15,9'-dicis-Phytofluene <=> 9,15,9'-tricis-zeta-Carotene. Reaction R09654. No gene is listed for this step.
Step 5: 9,15,9'-tricis-zeta-Carotene <=> 9,9'-dicis-zeta-Carotene. Reaction R09655. No gene is listed for this step.
Step 6: 9,9'-dicis-zeta-Carotene <=> 7,9,9'-tricis-Neurosporene. Reaction R09656. No gene is listed for this step.
Step 7: 7,9,9'-tricis-Neurosporene <=> 7,9,7',9'-tetracis-Lycopene. Reaction R09658. No gene is listed for this step.
Step 8: 7,9,7',9'-tetracis-Lycopene <=> Lycopene. Reaction R07512. No gene is listed for this step.
Step 9: From the product of step 2: 15-cis-Phytoene <=> all-trans-Phytofluene. 15-cis-Phytoene + Acceptor <=> all-trans-Phytofluene + Reduced acceptor (R09692, EC 1.3.99.28, 1.3.99.29, 1.3.99.31). Catalysed by phytoene desaturase: A9D14_09340.
Step 10: all-trans-Phytofluene <=> all-trans-zeta-Carotene. all-trans-Phytofluene + Acceptor <=> all-trans-zeta-Carotene + Reduced acceptor (R04787, EC 1.3.99.28, 1.3.99.29, 1.3.99.31). Catalysed by phytoene desaturase: A9D14_09340.
Step 11: all-trans-zeta-Carotene <=> all-trans-Neurosporene. all-trans-zeta-Carotene + Reduced acceptor + Oxygen <=> all-trans-Neurosporene + 2 H2O + Acceptor (R04798, EC 1.3.99.26, 1.3.99.28, 1.3.99.31). Catalysed by phytoene desaturase: A9D14_09340.
Step 12: all-trans-Neurosporene <=> Lycopene. all-trans-Neurosporene + Reduced acceptor + Oxygen <=> Lycopene + Acceptor + 2 H2O (R04800, EC 1.3.99.26, 1.3.99.31). Catalysed by phytoene desaturase: A9D14_09340.

[Pyrimidine deoxyribonucleotide biosynthesis, UDP => dTTP (module M00938, complete in this genome)]
Step 1: UDP <=> dUDP. Reaction R02018 (A9D14_10075, A9D14_09910), as in step 7 of module M00053.
Step 2: dUDP <=> dUTP. Reaction R02331 (A9D14_11125), as in step 8 of module M00053.
Step 3: dUTP <=> dUMP. dUTP + H2O <=> dUMP + Diphosphate (R02100, EC 3.6.1.23). Catalysed by dUTP diphosphatase: A9D14_14265.
Step 4: dUMP <=> dTMP. dUMP + 5,10-Methylenetetrahydrofolate <=> Dihydrofolate + dTMP (R02101, EC 2.1.1.45). Catalysed by thymidylate synthase: A9D14_05030.
Step 5: dTMP <=> dTDP. ATP + dTMP <=> ADP + dTDP (R02094, EC 2.7.4.9). Catalysed by dTMP kinase: A9D14_06530.
Step 6: dTDP <=> dTTP. ATP + dTDP <=> ADP + dTTP (R02093, EC 2.7.4.6). Catalysed by nucleoside-diphosphate kinase: A9D14_11125.

[Adenine ribonucleotide degradation, AMP => Urate (module M00958, complete in this genome)]
Step 1: AMP <=> IMP. Reaction R00181. No gene is listed for this step.
Step 2: IMP <=> Inosine. IMP + H2O <=> Inosine + Orthophosphate (R01126, EC 3.1.3.5). Catalysed by 5'-nucleotidase: A9D14_12060; 5'/3'-nucleotidase: A9D14_01355.
Step 3: From the substrate of step 1: AMP <=> Adenosine. AMP + H2O <=> Adenosine + Orthophosphate (R00183, EC 3.1.3.5). Catalysed by 5'-nucleotidase: A9D14_12060; 5'/3'-nucleotidase: A9D14_01355.
Step 4: Adenosine <=> Inosine. Adenosine + H2O <=> Inosine + Ammonia (R01560, EC 3.5.4.4). Catalysed by purine-nucleoside/S-methyl-5'-thioadenosine phosphorylase / adenosine deaminase: A9D14_00190.
Step 5: Inosine <=> Hypoxanthine. Inosine + Orthophosphate <=> Hypoxanthine + alpha-D-Ribose 1-phosphate (R01863, EC 2.4.2.1). Catalysed by purine-nucleoside/S-methyl-5'-thioadenosine phosphorylase / adenosine deaminase: A9D14_00190.
Step 6: Hypoxanthine <=> Xanthine. Hypoxanthine + NAD+ + H2O <=> Xanthine + NADH + H+ (R01768, EC 1.17.1.4). Catalysed by xanthine dehydrogenase YagR molybdenum-binding subunit: A9D14_04380, A9D14_07115, A9D14_13015; xanthine dehydrogenase YagS FAD-binding subunit: A9D14_04375, A9D14_07120, A9D14_13020; xanthine dehydrogenase YagT iron-sulfur-binding subunit: A9D14_04370, A9D14_07125, A9D14_13025.
Step 7: Xanthine <=> Urate. Xanthine + NAD+ + H2O <=> Urate + NADH + H+ (R02103, EC 1.17.1.4). Catalysed by xanthine dehydrogenase YagR molybdenum-binding subunit: A9D14_04380, A9D14_07115, A9D14_13015; xanthine dehydrogenase YagS FAD-binding subunit: A9D14_04375, A9D14_07120, A9D14_13020; xanthine dehydrogenase YagT iron-sulfur-binding subunit: A9D14_04370, A9D14_07125, A9D14_13025.

[Ornithine biosynthesis, glutamate => ornithine (module M00028, complete in this genome)]
Step 1: L-Glutamate <=> N-Acetyl-L-glutamate. Acetyl-CoA + L-Glutamate <=> CoA + N-Acetyl-L-glutamate (R00259, EC 2.3.1.1). Catalysed by glutamate N-acetyltransferase / amino-acid N-acetyltransferase: A9D14_03045.
Step 2: N-Acetyl-L-glutamate <=> N-Acetyl-L-glutamate 5-phosphate. ATP + N-Acetyl-L-glutamate <=> ADP + N-Acetyl-L-glutamate 5-phosphate (R02649, EC 2.7.2.8). Catalysed by acetylglutamate kinase: A9D14_02790.
Step 3: N-Acetyl-L-glutamate 5-phosphate <=> N-Acetyl-L-glutamate 5-semialdehyde. N-Acetyl-L-glutamate 5-semialdehyde + Orthophosphate + NADP+ <=> N-Acetyl-L-glutamate 5-phosphate + NADPH + H+ (R03443, EC 1.2.1.38). Catalysed by N-acetyl-gamma-glutamyl-phosphate reductase: A9D14_10525.
Step 4: N-Acetyl-L-glutamate 5-semialdehyde <=> N-Acetylornithine. N-Acetylornithine + 2-Oxoglutarate <=> N-Acetyl-L-glutamate 5-semialdehyde + L-Glutamate (R02283, EC 2.6.1.11). Catalysed by acetylornithine/N-succinyldiaminopimelate aminotransferase: A9D14_00440.
Step 5: N-Acetylornithine <=> L-Ornithine. N-Acetylornithine + L-Glutamate <=> L-Ornithine + N-Acetyl-L-glutamate (R02282, EC 2.3.1.35). Catalysed by glutamate N-acetyltransferase / amino-acid N-acetyltransferase: A9D14_03045.

[Guanine ribonucleotide biosynthesis, IMP => GDP,GTP (module M00050, complete in this genome)]
Step 1: IMP <=> Xanthosine 5'-phosphate. IMP + NAD+ + H2O <=> Xanthosine 5'-phosphate + NADH + H+ (R01130, EC 1.1.1.205). Catalysed by IMP dehydrogenase: A9D14_02080.
Step 2: Xanthosine 5'-phosphate <=> GMP. ATP + Xanthosine 5'-phosphate + Ammonia <=> AMP + Diphosphate + GMP (R01230, EC 6.3.5.2). Catalysed by GMP synthase (glutamine-hydrolysing): A9D14_04725. Alternatively: ATP + Xanthosine 5'-phosphate + L-Glutamine + H2O <=> AMP + Diphosphate + GMP + L-Glutamate (R01231, EC 6.3.5.2). Catalysed by GMP synthase (glutamine-hydrolysing): A9D14_04725.
Step 3: GMP <=> GDP. ATP + GMP <=> ADP + GDP (R00332, EC 2.7.4.8). Catalysed by guanylate kinase: A9D14_09245.
Step 4: GDP <=> GTP. ATP + GDP <=> ADP + GTP (R00330, EC 2.7.4.6). Catalysed by nucleoside-diphosphate kinase: A9D14_11125.

[Pyrimidine ribonucleotide biosynthesis, UMP => UDP/UTP,CDP/CTP (module M00052, complete in this genome)]
Step 1: UMP <=> UDP. ATP + UMP <=> ADP + UDP (R00158, EC 2.7.4.22). Catalysed by uridylate kinase: A9D14_08165.
Step 2: UDP <=> UTP. ATP + UDP <=> ADP + UTP (R00156, EC 2.7.4.6). Catalysed by nucleoside-diphosphate kinase: A9D14_11125.
Step 3: UTP <=> CTP. ATP + UTP + Ammonia <=> ADP + Orthophosphate + CTP (R00571, EC 6.3.4.2). Catalysed by CTP synthase: A9D14_05465. Alternatively: ATP + UTP + L-Glutamine + H2O <=> ADP + Orthophosphate + CTP + L-Glutamate (R00573, EC 6.3.4.2). Catalysed by CTP synthase: A9D14_05465.
Step 4: CTP <=> CDP. ATP + CDP <=> ADP + CTP (R00570, EC 2.7.4.6). Catalysed by nucleoside-diphosphate kinase: A9D14_11125.

[Glucuronate degradation, glucuronate => pyruvate + glyceraldehyde-3P (module M00061, complete in this genome)]
Step 1: D-Glucuronate <=> D-Fructuronate (R01482, EC 5.3.1.12). Catalysed by glucuronate isomerase: A9D14_15825, A9D14_15895.
